A KEGG organism pathway
Organism: Pseudomonas frederiksbergensis (Prokaryotes > Bacteria > other Gammaproteobacteria > Pseudomonas)
Projected from a reference pathway through KEGG orthologs, so not all of it need apply to this organism.

Reaction sequence 1:
Step 1: Pyruvate => (S)-2-Acetolactate. (S)-2-Acetolactate + CO2 <=> 2 Pyruvate (R00226, EC 2.2.1.6). Catalysed by acetolactate synthase I/II/III large subunit: PFAS1_00320, PFAS1_05290, PFAS1_15850; acetolactate synthase I/III small subunit: PFAS1_15855.
Step 2: (S)-2-Acetolactate <=> 3-Hydroxy-3-methyl-2-oxobutanoic acid (R05071, EC 1.1.1.86). Catalysed by ketol-acid reductoisomerase: PFAS1_15860.
Step 3: 3-Hydroxy-3-methyl-2-oxobutanoic acid => (R)-2,3-Dihydroxy-3-methylbutanoate. (R)-2,3-Dihydroxy-3-methylbutanoate + NADP+ <=> 3-Hydroxy-3-methyl-2-oxobutanoic acid + NADPH + H+ (R04440, EC 1.1.1.86). Catalysed by ketol-acid reductoisomerase: PFAS1_15860.
* Alternative to steps 2-3: (S)-2-Acetolactate => (R)-2,3-Dihydroxy-3-methylbutanoate. (R)-2,3-Dihydroxy-3-methylbutanoate + NADP+ <=> (S)-2-Acetolactate + NADPH + H+ (R04439, EC 1.1.1.86). Catalysed by ketol-acid reductoisomerase: PFAS1_15860.
Step 4: (R)-2,3-Dihydroxy-3-methylbutanoate => 3-Methyl-2-oxobutanoic acid. (R)-2,3-Dihydroxy-3-methylbutanoate <=> 3-Methyl-2-oxobutanoic acid + H2O (R04441, EC 4.2.1.9). Catalysed by dihydroxy-acid dehydratase: PFAS1_12865, PFAS1_27620.
Step 5: 3-Methyl-2-oxobutanoic acid <=> L-Valine. L-Valine + 2-Oxoglutarate <=> 3-Methyl-2-oxobutanoic acid + L-Glutamate (R01214, EC 2.6.1.42). Catalysed by branched-chain amino acid aminotransferase: PFAS1_27865.
Step 6: New starting compound: 2-Oxobutanoate => (S)-2-Aceto-2-hydroxybutanoate. Pyruvate + 2-Oxobutanoate <=> (S)-2-Aceto-2-hydroxybutanoate + CO2 (R08648, EC 2.2.1.6). Catalysed by acetolactate synthase I/II/III large subunit: PFAS1_00320, PFAS1_05290, PFAS1_15850; acetolactate synthase I/III small subunit: PFAS1_15855.
Step 7: (S)-2-Aceto-2-hydroxybutanoate <=> (R)-3-Hydroxy-3-methyl-2-oxopentanoate (R05069, EC 1.1.1.86). Catalysed by ketol-acid reductoisomerase: PFAS1_15860.
Step 8: (R)-3-Hydroxy-3-methyl-2-oxopentanoate => (R)-2,3-Dihydroxy-3-methylpentanoate. (R)-2,3-Dihydroxy-3-methylpentanoate + NADP+ <=> (R)-3-Hydroxy-3-methyl-2-oxopentanoate + NADPH + H+ (R05068, EC 1.1.1.86). Catalysed by ketol-acid reductoisomerase: PFAS1_15860.
Step 9: (R)-2,3-Dihydroxy-3-methylpentanoate => (S)-3-Methyl-2-oxopentanoic acid. (R)-2,3-Dihydroxy-3-methylpentanoate <=> (S)-3-Methyl-2-oxopentanoic acid + H2O (R05070, EC 4.2.1.9). Catalysed by dihydroxy-acid dehydratase: PFAS1_12865, PFAS1_27620.
Step 10: (S)-3-Methyl-2-oxopentanoic acid <=> L-Isoleucine. L-Isoleucine + 2-Oxoglutarate <=> (S)-3-Methyl-2-oxopentanoic acid + L-Glutamate (R02199, EC 2.6.1.42). Catalysed by branched-chain amino acid aminotransferase: PFAS1_27865.

Reaction sequence 2:
Step 1: L-Aspartate => 4-Phospho-L-aspartate. ATP + L-Aspartate <=> ADP + 4-Phospho-L-aspartate (R00480, EC 2.7.2.4). Catalysed by aspartate kinase: PFAS1_04275.
Step 2: 4-Phospho-L-aspartate => L-Aspartate 4-semialdehyde. L-Aspartate 4-semialdehyde + Orthophosphate + NADP+ <=> 4-Phospho-L-aspartate + NADPH + H+ (R02291, EC 1.2.1.11). Catalysed by aspartate-semialdehyde dehydrogenase: PFAS1_21315.
Step 3: L-Aspartate 4-semialdehyde => (2S,4S)-4-Hydroxy-2,3,4,5-tetrahydrodipicolinate. L-Aspartate 4-semialdehyde + Pyruvate <=> (2S,4S)-4-Hydroxy-2,3,4,5-tetrahydrodipicolinate + H2O (R10147, EC 4.3.3.7). Catalysed by 4-hydroxy-tetrahydrodipicolinate synthase: PFAS1_18520.
Step 4: (2S,4S)-4-Hydroxy-2,3,4,5-tetrahydrodipicolinate => 2,3,4,5-Tetrahydrodipicolinate. 2,3,4,5-Tetrahydrodipicolinate + NAD+ + H2O <=> (2S,4S)-4-Hydroxy-2,3,4,5-tetrahydrodipicolinate + NADH + H+ (R04198, EC 1.17.1.8). Catalysed by 4-hydroxy-tetrahydrodipicolinate reductase: PFAS1_07375. Alternatively: 2,3,4,5-Tetrahydrodipicolinate + NADP+ + H2O <=> (2S,4S)-4-Hydroxy-2,3,4,5-tetrahydrodipicolinate + NADPH + H+ (R04199, EC 1.17.1.8). Catalysed by 4-hydroxy-tetrahydrodipicolinate reductase: PFAS1_07375.
Step 5: 2,3,4,5-Tetrahydrodipicolinate => N-Succinyl-2-L-amino-6-oxoheptanedioate. Succinyl-CoA + 2,3,4,5-Tetrahydrodipicolinate + H2O <=> CoA + N-Succinyl-2-L-amino-6-oxoheptanedioate (R04365, EC 2.3.1.117). Catalysed by 2,3,4,5-tetrahydropyridine-2,6-dicarboxylate N-succinyltransferase: PFAS1_17340.
Step 6: N-Succinyl-2-L-amino-6-oxoheptanedioate => N-Succinyl-LL-2,6-diaminoheptanedioate. N-Succinyl-LL-2,6-diaminoheptanedioate + 2-Oxoglutarate <=> N-Succinyl-2-L-amino-6-oxoheptanedioate + L-Glutamate (R04475, EC 2.6.1.17). Catalysed by acetylornithine/N-succinyldiaminopimelate aminotransferase: PFAS1_06205, PFAS1_13830, PFAS1_14490; N-succinyldiaminopimelate aminotransferase: PFAS1_17355.
Step 7: N-Succinyl-LL-2,6-diaminoheptanedioate => LL-2,6-Diaminoheptanedioate. N-Succinyl-LL-2,6-diaminoheptanedioate + H2O <=> Succinate + LL-2,6-Diaminoheptanedioate (R02734, EC 3.5.1.18). Catalysed by succinyl-diaminopimelate desuccinylase: PFAS1_17315.
Step 8: LL-2,6-Diaminoheptanedioate <=> meso-2,6-Diaminoheptanedioate (R02735, EC 5.1.1.7). Catalysed by diaminopimelate epimerase: PFAS1_12185, PFAS1_27590.
Step 9: meso-2,6-Diaminoheptanedioate => L-Lysine. meso-2,6-Diaminoheptanedioate <=> L-Lysine + CO2 (R00451, EC 4.1.1.20). Catalysed by diaminopimelate decarboxylase: PFAS1_12190, PFAS1_21415.

Reaction sequence 3:
Step 1: Phosphoenolpyruvate + D-Erythrose 4-phosphate => 2-Dehydro-3-deoxy-D-arabino-heptonate 7-phosphate. Phosphoenolpyruvate + D-Erythrose 4-phosphate + H2O <=> 2-Dehydro-3-deoxy-D-arabino-heptonate 7-phosphate + Orthophosphate (R01826, EC 2.5.1.54). Catalysed by 3-deoxy-7-phosphoheptulonate synthase: PFAS1_01720, PFAS1_01815, PFAS1_23935.
Step 2: 2-Dehydro-3-deoxy-D-arabino-heptonate 7-phosphate => 3-Dehydroquinate. 2-Dehydro-3-deoxy-D-arabino-heptonate 7-phosphate <=> 3-Dehydroquinate + Orthophosphate (R03083, EC 4.2.3.4). Catalysed by 3-dehydroquinate synthase: PFAS1_09105.
Step 3: 3-Dehydroquinate => 3-Dehydroshikimate. 3-Dehydroquinate <=> 3-Dehydroshikimate + H2O (R03084, EC 4.2.1.10). Catalysed by 3-dehydroquinate dehydratase II: PFAS1_08015, PFAS1_15215.
Step 4: 3-Dehydroshikimate => Shikimate. Shikimate + NADP+ <=> 3-Dehydroshikimate + NADPH + H+ (R02413, EC 1.1.1.25). Catalysed by shikimate dehydrogenase: PFAS1_02225, PFAS1_10880.
Step 5: Shikimate => Shikimate 3-phosphate. ATP + Shikimate <=> ADP + Shikimate 3-phosphate (R02412, EC 2.7.1.71). Catalysed by shikimate kinase: PFAS1_09110.
Step 6: Shikimate 3-phosphate => 5-O-(1-Carboxyvinyl)-3-phosphoshikimate. Phosphoenolpyruvate + Shikimate 3-phosphate <=> Orthophosphate + 5-O-(1-Carboxyvinyl)-3-phosphoshikimate (R03460, EC 2.5.1.19). Catalysed by cyclohexadieny/prephenate dehydrogenase / 3-phosphoshikimate 1-carboxyvinyltransferase: PFAS1_19895.
Step 7: 5-O-(1-Carboxyvinyl)-3-phosphoshikimate => Chorismate. 5-O-(1-Carboxyvinyl)-3-phosphoshikimate <=> Chorismate + Orthophosphate (R01714, EC 4.2.3.5). Catalysed by chorismate synthase: PFAS1_01515.

Reaction sequence 4 (genes listed for only part of it):
Step 1: 5-Phospho-alpha-D-ribose 1-diphosphate => 1-(5-Phospho-D-ribosyl)-ATP. 1-(5-Phospho-D-ribosyl)-ATP + Diphosphate <=> ATP + 5-Phospho-alpha-D-ribose 1-diphosphate (R01071, EC 2.4.2.17). Catalysed by ATP phosphoribosyltransferase: PFAS1_06815; ATP phosphoribosyltransferase regulatory subunit: PFAS1_08520.
Step 2: 1-(5-Phospho-D-ribosyl)-ATP => Phosphoribosyl-AMP. 1-(5-Phospho-D-ribosyl)-ATP + H2O <=> Phosphoribosyl-AMP + Diphosphate (R04035, EC 3.6.1.31). Catalysed by phosphoribosyl-ATP pyrophosphohydrolase: PFAS1_09245.
Step 3: Phosphoribosyl-AMP => 5-(5-Phospho-D-ribosylaminoformimino)-1-(5-phosphoribosyl)-imidazole-4-carboxamide. Phosphoribosyl-AMP + H2O <=> 5-(5-Phospho-D-ribosylaminoformimino)-1-(5-phosphoribosyl)-imidazole-4-carboxamide (R04037, EC 3.5.4.19). Catalysed by phosphoribosyl-AMP cyclohydrolase: hisI (PFAS1_09240).
Step 4: 5-(5-Phospho-D-ribosylaminoformimino)-1-(5-phosphoribosyl)-imidazole-4-carboxamide <=> N-(5'-Phospho-D-1'-ribulosylformimino)-5-amino-1-(5''-phospho-D-ribosyl)-4-imidazolecarboxamide (R04640, EC 5.3.1.16). Catalysed by phosphoribosylformimino-5-aminoimidazole carboxamide ribotide isomerase: PFAS1_09525.
Step 5: N-(5'-Phospho-D-1'-ribulosylformimino)-5-amino-1-(5''-phospho-D-ribosyl)-4-imidazolecarboxamide => D-erythro-1-(Imidazol-4-yl)glycerol 3-phosphate. N-(5'-Phospho-D-1'-ribulosylformimino)-5-amino-1-(5''-phospho-D-ribosyl)-4-imidazolecarboxamide + L-Glutamine <=> D-erythro-1-(Imidazol-4-yl)glycerol 3-phosphate + 1-(5'-Phosphoribosyl)-5-amino-4-imidazolecarboxamide + L-Glutamate (R04558, EC 4.3.2.10). Catalysed by imidazole glycerol-phosphate synthase subunit HisF: PFAS1_09520; imidazole glycerol-phosphate synthase subunit HisH: PFAS1_09535.
Step 6: D-erythro-1-(Imidazol-4-yl)glycerol 3-phosphate => 3-(Imidazol-4-yl)-2-oxopropyl phosphate. D-erythro-1-(Imidazol-4-yl)glycerol 3-phosphate <=> 3-(Imidazol-4-yl)-2-oxopropyl phosphate + H2O (R03457, EC 4.2.1.19). Catalysed by imidazoleglycerol-phosphate dehydratase: PFAS1_09540.
Step 7: 3-(Imidazol-4-yl)-2-oxopropyl phosphate => L-Histidinol phosphate. L-Histidinol phosphate + 2-Oxoglutarate <=> 3-(Imidazol-4-yl)-2-oxopropyl phosphate + L-Glutamate (R03243, EC 2.6.1.9). Catalysed by histidinol-phosphate aminotransferase: PFAS1_01225, PFAS1_06805, PFAS1_19890.
Step 8: L-Histidinol phosphate => L-Histidinol. Reaction R03013. No gene is listed for this step.
Step 9: L-Histidinol => L-Histidinal. L-Histidinol + NAD+ <=> L-Histidinal + NADH + H+ (R03012, EC 1.1.1.23). Catalysed by histidinol dehydrogenase: PFAS1_06810.
Step 10: L-Histidinal => L-Histidine. L-Histidinal + H2O + NAD+ <=> L-Histidine + NADH + H+ (R01163, EC 1.1.1.23). Catalysed by histidinol dehydrogenase: PFAS1_06810.

Reaction sequence 5:
Step 1: Chorismate => Anthranilate. Chorismate + Ammonia <=> Anthranilate + Pyruvate + H2O (R00985, EC 4.1.3.27). Catalysed by anthranilate synthase component I: PFAS1_14060; anthranilate synthase component II: PFAS1_14070. Alternatively: Chorismate + L-Glutamine <=> Anthranilate + Pyruvate + L-Glutamate (R00986, EC 4.1.3.27). Catalysed by anthranilate synthase component I: PFAS1_14060; anthranilate synthase component II: PFAS1_14070.
Step 2: Anthranilate => N-(5-Phospho-D-ribosyl)anthranilate. N-(5-Phospho-D-ribosyl)anthranilate + Diphosphate <=> Anthranilate + 5-Phospho-alpha-D-ribose 1-diphosphate (R01073, EC 2.4.2.18). Catalysed by anthranilate phosphoribosyltransferase: PFAS1_14075.
Step 3: N-(5-Phospho-D-ribosyl)anthranilate <=> 1-(2-Carboxyphenylamino)-1-deoxy-D-ribulose 5-phosphate (R03509, EC 5.3.1.24). Catalysed by phosphoribosylanthranilate isomerase: PFAS1_21335.
Step 4: 1-(2-Carboxyphenylamino)-1-deoxy-D-ribulose 5-phosphate => Indoleglycerol phosphate. 1-(2-Carboxyphenylamino)-1-deoxy-D-ribulose 5-phosphate <=> Indoleglycerol phosphate + CO2 + H2O (R03508, EC 4.1.1.48). Catalysed by indole-3-glycerol phosphate synthase: trpC (PFAS1_14080).
Step 5: Indoleglycerol phosphate => L-Tryptophan. L-Serine + Indoleglycerol phosphate <=> L-Tryptophan + D-Glyceraldehyde 3-phosphate + H2O (R02722, EC 4.2.1.20). Catalysed by tryptophan synthase alpha chain: PFAS1_10480; tryptophan synthase beta chain: PFAS1_10485.

Reaction sequence 6:
Step 1: L-Glutamate => N-Acetyl-L-glutamate. Acetyl-CoA + L-Glutamate <=> CoA + N-Acetyl-L-glutamate (R00259, EC 2.3.1.1). Catalysed by glutamate N-acetyltransferase / amino-acid N-acetyltransferase: PFAS1_05050; amino-acid N-acetyltransferase: PFAS1_12550.
Step 2: N-Acetyl-L-glutamate => N-Acetyl-L-glutamate 5-phosphate. ATP + N-Acetyl-L-glutamate <=> ADP + N-Acetyl-L-glutamate 5-phosphate (R02649, EC 2.7.2.8). Catalysed by acetylglutamate kinase: PFAS1_11920.
Step 3: N-Acetyl-L-glutamate 5-phosphate => N-Acetyl-L-glutamate 5-semialdehyde. N-Acetyl-L-glutamate 5-semialdehyde + Orthophosphate + NADP+ <=> N-Acetyl-L-glutamate 5-phosphate + NADPH + H+ (R03443, EC 1.2.1.38). Catalysed by N-acetyl-gamma-glutamyl-phosphate reductase: PFAS1_14130.
Step 4: N-Acetyl-L-glutamate 5-semialdehyde => N-Acetylornithine. N-Acetylornithine + 2-Oxoglutarate <=> N-Acetyl-L-glutamate 5-semialdehyde + L-Glutamate (R02283, EC 2.6.1.11). Catalysed by acetylornithine/N-succinyldiaminopimelate aminotransferase: PFAS1_06205, PFAS1_13830, PFAS1_14490.
Step 5: N-Acetylornithine => L-Ornithine. N-Acetylornithine + H2O <=> Acetate + L-Ornithine (R00669, EC 3.5.1.16). Catalysed by acetylornithine deacetylase: PFAS1_12545, PFAS1_28310. Alternatively: N-Acetylornithine + L-Glutamate <=> L-Ornithine + N-Acetyl-L-glutamate (R02282, EC 2.3.1.35). Catalysed by glutamate N-acetyltransferase / amino-acid N-acetyltransferase: PFAS1_05050.

Reaction sequence 7:
Step 1: Glycerone phosphate <=> D-Glyceraldehyde 3-phosphate. D-Glyceraldehyde 3-phosphate <=> Glycerone phosphate (R01015, EC 5.3.1.1). Catalysed by triosephosphate isomerase (TIM): PFAS1_07325.
Step 2: D-Glyceraldehyde 3-phosphate <=> 3-Phospho-D-glyceroyl phosphate. D-Glyceraldehyde 3-phosphate + Orthophosphate + NAD+ <=> 3-Phospho-D-glyceroyl phosphate + NADH + H+ (R01061, EC 1.2.1.12). Catalysed by glyceraldehyde 3-phosphate dehydrogenase (phosphorylating): PFAS1_04825, PFAS1_21015.
Step 3: 3-Phospho-D-glyceroyl phosphate <=> 3-Phospho-D-glycerate. ATP + 3-Phospho-D-glycerate <=> ADP + 3-Phospho-D-glyceroyl phosphate (R01512, EC 2.7.2.3). Catalysed by phosphoglycerate kinase: PFAS1_13365.
Step 4: 3-Phospho-D-glycerate <=> 2-Phospho-D-glycerate. 2-Phospho-D-glycerate <=> 3-Phospho-D-glycerate (R01518, EC 5.4.2.12). Catalysed by 2,3-bisphosphoglycerate-independent phosphoglycerate mutase: PFAS1_09490.
Step 5: 2-Phospho-D-glycerate <=> Phosphoenolpyruvate. 2-Phospho-D-glycerate <=> Phosphoenolpyruvate + H2O (R00658, EC 4.2.1.11). Catalysed by enolase 1/2/3: PFAS1_17470.
Step 6: Phosphoenolpyruvate => Pyruvate. ATP + Pyruvate <=> ADP + Phosphoenolpyruvate (R00200, EC 2.7.1.40). Catalysed by pyruvate kinase: PFAS1_05190, PFAS1_19465.

Reaction sequence 8:
Step 1: L-Aspartate => 4-Phospho-L-aspartate. Reaction R00480 (PFAS1_04275), as in step 1 of reaction sequence 2.
Step 2: 4-Phospho-L-aspartate => L-Aspartate 4-semialdehyde. Reaction R02291 (PFAS1_21315), as in step 2 of reaction sequence 2.
Step 3: L-Aspartate 4-semialdehyde => L-Homoserine. L-Homoserine + NAD+ <=> L-Aspartate 4-semialdehyde + NADH + H+ (R01773, EC 1.1.1.3). Catalysed by homoserine dehydrogenase: PFAS1_17025. Alternatively: L-Homoserine + NADP+ <=> L-Aspartate 4-semialdehyde + NADPH + H+ (R01775, EC 1.1.1.3). Catalysed by homoserine dehydrogenase: PFAS1_17025.
Step 4: L-Homoserine => O-Phospho-L-homoserine. ATP + L-Homoserine <=> ADP + O-Phospho-L-homoserine (R01771, EC 2.7.1.39). Catalysed by phosphoserine / homoserine phosphotransferase: PFAS1_20495; homoserine kinase type II: PFAS1_10705.
Step 5: O-Phospho-L-homoserine => L-Threonine. O-Phospho-L-homoserine + H2O <=> L-Threonine + Orthophosphate (R01466, EC 4.2.3.1). Catalysed by threonine synthase: PFAS1_17030.

Reaction sequence 9:
Step 1: D-Fructose 6-phosphate + D-Glyceraldehyde 3-phosphate <=> D-Erythrose 4-phosphate + D-Xylulose 5-phosphate (R01067, EC 2.2.1.1). Catalysed by transketolase: PFAS1_13355.
Step 2: D-Erythrose 4-phosphate + D-Fructose 6-phosphate <=> Sedoheptulose 7-phosphate + D-Glyceraldehyde 3-phosphate. Sedoheptulose 7-phosphate + D-Glyceraldehyde 3-phosphate <=> D-Erythrose 4-phosphate + D-Fructose 6-phosphate (R08575, EC 2.2.1.2). Catalysed by transaldolase: PFAS1_21105.
Step 3: Sedoheptulose 7-phosphate + D-Glyceraldehyde 3-phosphate <=> D-Ribose 5-phosphate + D-Xylulose 5-phosphate (R01641, EC 2.2.1.1). Catalysed by transketolase: PFAS1_13355.
Step 4: D-Xylulose 5-phosphate <=> D-Ribulose 5-phosphate. D-Ribulose 5-phosphate <=> D-Xylulose 5-phosphate (R01529, EC 5.1.3.1). Catalysed by ribulose-phosphate 3-epimerase: PFAS1_14050.
Step 5: D-Ribulose 5-phosphate <=> D-Ribose 5-phosphate. D-Ribose 5-phosphate <=> D-Ribulose 5-phosphate (R01056, EC 5.3.1.6). Catalysed by ribose 5-phosphate isomerase A: PFAS1_12740.

Reaction sequence 10:
Step 1: Oxaloacetate + Acetyl-CoA => Citrate. Citrate + CoA <=> Acetyl-CoA + H2O + Oxaloacetate (R00351, EC 2.3.3.1, 2.3.3.5). Catalysed by citrate synthase: PFAS1_19555; 2-methylcitrate synthase: PFAS1_20530.
Step 2: Citrate => Isocitrate. Citrate <=> cis-Aconitate + H2O (R01325, EC 4.2.1.3). Catalysed by aconitate hydratase 2 / 2-methylisocitrate dehydratase: PFAS1_27205; aconitate hydratase A / 2-methylisocitrate dehydratase: PFAS1_20880. Then: Isocitrate <=> cis-Aconitate + H2O (R01900, EC 4.2.1.3). Catalysed by aconitate hydratase 2 / 2-methylisocitrate dehydratase: PFAS1_27205; aconitate hydratase A / 2-methylisocitrate dehydratase: PFAS1_20880. Alternatively: Citrate <=> Isocitrate (R01324, EC 4.2.1.3). Catalysed by aconitate hydratase 2 / 2-methylisocitrate dehydratase: PFAS1_27205; aconitate hydratase A / 2-methylisocitrate dehydratase: PFAS1_20880.
Step 3: Isocitrate => 2-Oxoglutarate. Isocitrate + NADP+ <=> Oxalosuccinate + NADPH + H+ (R01899, EC 1.1.1.42). Catalysed by isocitrate dehydrogenase: PFAS1_01160, PFAS1_01170. Then: Oxalosuccinate <=> 2-Oxoglutarate + CO2 (R00268, EC 1.1.1.42). Catalysed by isocitrate dehydrogenase: PFAS1_01160, PFAS1_01170. Alternatively: Isocitrate + NADP+ <=> 2-Oxoglutarate + CO2 + NADPH + H+ (R00267, EC 1.1.1.42). Catalysed by isocitrate dehydrogenase: PFAS1_01160, PFAS1_01170. Alternatively: Isocitrate + NAD+ <=> 2-Oxoglutarate + CO2 + NADH + H+ (R00709, EC 1.1.1.41). Catalysed by isocitrate dehydrogenase (NAD+): PFAS1_22080.

Reaction sequence 11:
Step 1: 3-Phospho-D-glycerate <=> 3-Phosphonooxypyruvate. 3-Phospho-D-glycerate + NAD+ <=> 3-Phosphonooxypyruvate + NADH + H+ (R01513, EC 1.1.1.95). Catalysed by D-3-phosphoglycerate dehydrogenase / 2-oxoglutarate reductase: PFAS1_12710.
Step 2: 3-Phosphonooxypyruvate <=> O-Phospho-L-serine. O-Phospho-L-serine + 2-Oxoglutarate <=> 3-Phosphonooxypyruvate + L-Glutamate (R04173, EC 2.6.1.52). Catalysed by phosphoserine aminotransferase: PFAS1_14475, PFAS1_19880.
Step 3: O-Phospho-L-serine => L-Serine. O-Phospho-L-serine + H2O <=> L-Serine + Orthophosphate (R00582, EC 3.1.3.3). Catalysed by phosphoserine phosphatase: PFAS1_08630; phosphoserine / homoserine phosphotransferase: PFAS1_20495.

Reaction sequence 12:
Step 1: Chorismate <=> Prephenate (R01715, EC 5.4.99.5). Catalysed by chorismate mutase: PFAS1_00795; chorismate mutase / prephenate dehydratase: PFAS1_19885.
Step 2: Prephenate => Phenylpyruvate. Prephenate <=> Phenylpyruvate + H2O + CO2 (R01373, EC 4.2.1.51, 4.2.1.91). Catalysed by cyclohexadienyl dehydratase: PFAS1_21120; chorismate mutase / prephenate dehydratase: PFAS1_19885.
Step 3: Phenylpyruvate => L-Phenylalanine. L-Phenylalanine + 2-Oxoglutarate <=> Phenylpyruvate + L-Glutamate (R00694, EC 2.6.1.1, 2.6.1.57, 2.6.1.9). Catalysed by aspartate aminotransferase: PFAS1_19110; histidinol-phosphate aminotransferase: PFAS1_01225, PFAS1_06805, PFAS1_19890; aromatic-amino-acid transaminase: PFAS1_21225.

Reaction sequence 13:
Step 1: Chorismate => Prephenate. Reaction R01715 (PFAS1_00795, PFAS1_19885), as in step 1 of reaction sequence 12.
Step 2: Prephenate => L-Arogenate. Oxaloacetate + L-Arogenate <=> L-Aspartate + Prephenate (R01731, EC 2.6.1.57). Catalysed by aromatic-amino-acid transaminase: PFAS1_21225.
Step 3: L-Arogenate => L-Tyrosine. L-Arogenate + NAD+ <=> L-Tyrosine + CO2 + NADH + H+ (R00732, EC 1.3.1.43). Catalysed by cyclohexadieny/prephenate dehydrogenase / 3-phosphoshikimate 1-carboxyvinyltransferase: PFAS1_19895.

Reaction sequence 14:
Step 1: L-Glutamate => L-Glutamyl 5-phosphate. ATP + L-Glutamate <=> ADP + L-Glutamyl 5-phosphate (R00239, EC 2.7.2.11). Catalysed by glutamate 5-kinase: PFAS1_15460.
Step 2: L-Glutamyl 5-phosphate => L-Glutamate 5-semialdehyde. L-Glutamate 5-semialdehyde + Orthophosphate + NADP+ <=> L-Glutamyl 5-phosphate + NADPH + H+ (R03313, EC 1.2.1.41). Catalysed by glutamate-5-semialdehyde dehydrogenase: PFAS1_14880, PFAS1_28080.
Step 3: L-Glutamate 5-semialdehyde => (S)-1-Pyrroline-5-carboxylate. L-Glutamate 5-semialdehyde <=> (S)-1-Pyrroline-5-carboxylate + H2O (R03314). Non-enzymatic.
Step 4: (S)-1-Pyrroline-5-carboxylate => L-Proline. L-Proline + NADP+ <=> (S)-1-Pyrroline-5-carboxylate + NADPH + H+ (R01251, EC 1.5.1.2). Catalysed by pyrroline-5-carboxylate reductase: PFAS1_13060.

Reaction sequence 15:
Step 1: Carbamoyl phosphate + L-Ornithine => L-Citrulline. Carbamoyl phosphate + L-Ornithine <=> Orthophosphate + L-Citrulline (R01398, EC 2.1.3.3). Catalysed by ornithine carbamoyltransferase: PFAS1_05570, PFAS1_23045.
Step 2: L-Citrulline + L-Aspartate => N-(L-Arginino)succinate. ATP + L-Citrulline + L-Aspartate <=> AMP + Diphosphate + N-(L-Arginino)succinate (R01954, EC 6.3.4.5). Catalysed by argininosuccinate synthase: PFAS1_05520.
Step 3: N-(L-Arginino)succinate => L-Arginine + Fumarate. N-(L-Arginino)succinate <=> Fumarate + L-Arginine (R01086, EC 4.3.2.1). Catalysed by argininosuccinate lyase: PFAS1_12240, PFAS1_25895.

Reaction sequence 16:
Step 1: L-Serine => O-Acetyl-L-serine. L-Serine + Acetyl-CoA <=> O-Acetyl-L-serine + CoA (R00586, EC 2.3.1.30). Catalysed by serine O-acetyltransferase: PFAS1_00100, PFAS1_06090, PFAS1_09975.
Step 2: O-Acetyl-L-serine + Hydrogen sulfide => L-Cysteine. O-Acetyl-L-serine + Hydrogen sulfide <=> L-Cysteine + Acetate (R00897, EC 2.5.1.47). Catalysed by cysteine synthase: PFAS1_17900, PFAS1_18740.

Reaction sequence 17:
Step 1: L-Serine + L-Homocysteine => L-Cystathionine. L-Serine + L-Homocysteine <=> L-Cystathionine + H2O (R01290, EC 4.2.1.22). Catalysed by cystathionine beta-synthase: PFAS1_19655.
Step 2: L-Cystathionine => L-Cysteine. L-Cystathionine + H2O <=> L-Cysteine + Ammonia + 2-Oxobutanoate (R01001, EC 4.4.1.1). Catalysed by cystathionine gamma-lyase: PFAS1_19660.

Reaction sequence 18 (genes listed for only part of it):
Step 1: L-Aspartate => 4-Phospho-L-aspartate. Reaction R00480 (PFAS1_04275), as in step 1 of reaction sequence 2.
Step 2: 4-Phospho-L-aspartate => L-Aspartate 4-semialdehyde. Reaction R02291 (PFAS1_21315), as in step 2 of reaction sequence 2.
Step 3: L-Aspartate 4-semialdehyde => L-Homoserine. Reaction R01773 (PFAS1_17025), as in step 3 of reaction sequence 8. Alternatively: Reaction R01775 (PFAS1_17025), as in step 3 of reaction sequence 8.
Step 4: L-Homoserine => O-Succinyl-L-homoserine. Succinyl-CoA + L-Homoserine <=> CoA + O-Succinyl-L-homoserine (R01777, EC 2.3.1.46). Catalysed by homoserine O-acetyltransferase/O-succinyltransferase: PFAS1_13040.
Step 5: O-Succinyl-L-homoserine => L-Cystathionine. Reaction R03260. No gene is listed for this step.
Step 6: From the product of step 3: L-Homoserine => O-Phospho-L-homoserine. Reaction R01771 (PFAS1_20495, PFAS1_10705), as in step 4 of reaction sequence 8.
Step 7: O-Phospho-L-homoserine => L-Cystathionine. Reaction R13363. No gene is listed for this step.
Step 8: L-Cystathionine => L-Homocysteine. L-Cystathionine + H2O <=> L-Homocysteine + Ammonia + Pyruvate (R01286, EC 4.4.1.13). Catalysed by cysteine-S-conjugate beta-lyase: PFAS1_26295.
Step 9: L-Homocysteine => L-Methionine. 5-Methyltetrahydrofolate + L-Homocysteine <=> Tetrahydrofolate + L-Methionine (R00946, EC 2.1.1.13). Catalysed by 5-methyltetrahydrofolate--homocysteine methyltransferase: PFAS1_23745. Alternatively: 5-Methyltetrahydropteroyltri-L-glutamate + L-Homocysteine <=> Tetrahydropteroyltri-L-glutamate + L-Methionine (R04405, EC 2.1.1.14). Catalysed by 5-methyltetrahydropteroyltriglutamate--homocysteine methyltransferase: PFAS1_05660.

Reaction sequence 19:
Step 1: Chorismate => Prephenate. Reaction R01715 (PFAS1_00795, PFAS1_19885), as in step 1 of reaction sequence 12.
Step 2: Prephenate => 3-(4-Hydroxyphenyl)pyruvate. Prephenate + NAD+ <=> 3-(4-Hydroxyphenyl)pyruvate + CO2 + NADH + H+ (R01728, EC 1.3.1.12). Catalysed by cyclohexadieny/prephenate dehydrogenase / 3-phosphoshikimate 1-carboxyvinyltransferase: PFAS1_19895.
Step 3: 3-(4-Hydroxyphenyl)pyruvate => L-Tyrosine. L-Tyrosine + 2-Oxoglutarate <=> 3-(4-Hydroxyphenyl)pyruvate + L-Glutamate (R00734, EC 2.6.1.1, 2.6.1.57, 2.6.1.9). Catalysed by aspartate aminotransferase: PFAS1_19110; histidinol-phosphate aminotransferase: PFAS1_01225, PFAS1_06805, PFAS1_19890; aromatic-amino-acid transaminase: PFAS1_21225.

Reaction sequence 20 (genes listed for only part of it):
Step 1: Pyruvate => (R)-2-Methylmalate. Reaction R07399. No gene is listed for this step.
Step 2: (R)-2-Methylmalate => 2-Methylmaleate. (R)-2-Methylmalate <=> 2-Methylmaleate + H2O (R03896, EC 4.2.1.35). Catalysed by 3-isopropylmalate/(R)-2-methylmalate dehydratase large subunit: PFAS1_21295; 3-isopropylmalate/(R)-2-methylmalate dehydratase small subunit: PFAS1_21300.
Step 3: 2-Methylmaleate => D-erythro-3-Methylmalate. 2-Methylmaleate + H2O <=> D-erythro-3-Methylmalate (R03898, EC 4.2.1.35). Catalysed by 3-isopropylmalate/(R)-2-methylmalate dehydratase large subunit: PFAS1_21295; 3-isopropylmalate/(R)-2-methylmalate dehydratase small subunit: PFAS1_21300.
Step 4: D-erythro-3-Methylmalate => 2-Oxobutanoate. 2-Oxobutanoate + CO2 + NADH + H+ <=> D-erythro-3-Methylmalate + NAD+ (R00994, EC 1.1.1.85). Catalysed by 3-isopropylmalate dehydrogenase: PFAS1_21310.

Further reactions:
* N-Acetyl-L-citrulline => L-Citrulline. N-Acetyl-L-citrulline + H2O <=> Acetate + L-Citrulline (R09107, EC 3.5.1.16). Catalysed by acetylornithine deacetylase: PFAS1_12545, PFAS1_28310.
* L-Threonine => 2-Oxobutanoate. L-Threonine <=> 2-Oxobutanoate + Ammonia (R00996, EC 4.3.1.19). Catalysed by threonine dehydratase: PFAS1_12750; L-serine/L-threonine ammonia-lyase: PFAS1_00425.
* L-Methionine => S-Adenosyl-L-methionine. Orthophosphate + Diphosphate + S-Adenosyl-L-methionine <=> ATP + L-Methionine + H2O (R00177, EC 2.5.1.6). Catalysed by S-adenosylmethionine synthetase: PFAS1_13345.
* D-Fructose 1,6-bisphosphate <=> D-Glyceraldehyde 3-phosphate. D-Fructose 1,6-bisphosphate <=> Glycerone phosphate + D-Glyceraldehyde 3-phosphate (R01068, EC 4.1.2.13). Catalysed by fructose-bisphosphate aldolase, class II: PFAS1_13380.
* L-Arogenate => L-Phenylalanine. L-Arogenate <=> L-Phenylalanine + H2O + CO2 (R00691, EC 4.2.1.51, 4.2.1.91). Catalysed by cyclohexadienyl dehydratase: PFAS1_21120; chorismate mutase / prephenate dehydratase: PFAS1_19885.
* D-Ribose 5-phosphate => 5-Phospho-alpha-D-ribose 1-diphosphate. ATP + D-Ribose 5-phosphate <=> AMP + 5-Phospho-alpha-D-ribose 1-diphosphate (R01049, EC 2.7.6.1). Catalysed by ribose-phosphate pyrophosphokinase: PFAS1_16225.
* L-Aspartate 4-semialdehyde => L-2,4-Diaminobutanoate. L-Glutamate + L-Aspartate 4-semialdehyde <=> 2-Oxoglutarate + L-2,4-Diaminobutanoate (R06977, EC 2.6.1.76). Catalysed by diaminobutyrate-2-oxoglutarate transaminase: PFAS1_21405.
* Pyruvate => Oxaloacetate. ATP + Pyruvate + HCO3- <=> ADP + Orthophosphate + Oxaloacetate (R00344, EC 6.4.1.1). Catalysed by pyruvate carboxylase subunit A: PFAS1_11430; pyruvate carboxylase subunit B: PFAS1_11435.
* 3-Methyl-2-oxobutanoic acid => alpha-Isopropylmalate. alpha-Isopropylmalate + CoA <=> Acetyl-CoA + 3-Methyl-2-oxobutanoic acid + H2O (R01213, EC 2.3.3.13). Catalysed by 2-isopropylmalate synthase: PFAS1_05990.
* alpha-Isopropylmalate => (2R,3S)-3-Isopropylmalate. (2R,3S)-3-Isopropylmalate <=> alpha-Isopropylmalate (R10170, EC 4.2.1.33). Catalysed by 3-isopropylmalate/(R)-2-methylmalate dehydratase large subunit: PFAS1_21295; 3-isopropylmalate/(R)-2-methylmalate dehydratase small subunit: PFAS1_21300.
* (2R,3S)-3-Isopropylmalate => 4-Methyl-2-oxopentanoate. (2R,3S)-3-Isopropylmalate + NAD+ <=> 4-Methyl-2-oxopentanoate + CO2 + NADH + H+ (R10052, EC 1.1.1.85). Catalysed by 3-isopropylmalate dehydrogenase: PFAS1_21310.
* L-Aspartate <=> Oxaloacetate. L-Aspartate + 2-Oxoglutarate <=> Oxaloacetate + L-Glutamate (R00355, EC 2.6.1.1). Catalysed by aspartate aminotransferase: PFAS1_19110.
* L-Aspartate => L-Asparagine. ATP + L-Aspartate + L-Glutamine + H2O <=> AMP + Diphosphate + L-Asparagine + L-Glutamate (R00578, EC 6.3.5.4). Catalysed by asparagine synthase (glutamine-hydrolysing): PFAS1_03310.
* L-Glutamate => L-Glutamine. ATP + L-Glutamate + Ammonia <=> ADP + Orthophosphate + L-Glutamine (R00253, EC 6.3.1.2). Catalysed by glutamine synthetase: PFAS1_04175, PFAS1_09435, PFAS1_12615, PFAS1_12625, PFAS1_18590, PFAS1_22410, PFAS1_22915, PFAS1_24960, PFAS1_25960, PFAS1_28375.
* L-Glutamine => L-Glutamate. 2 L-Glutamate + NADP+ <=> L-Glutamine + 2-Oxoglutarate + NADPH + H+ (R00114, EC 1.4.1.13). Catalysed by glutamate synthase (NADPH) large chain: PFAS1_09090; glutamate synthase (NADPH) small chain: PFAS1_09085.
* L-Threonine <=> Glycine. L-Threonine <=> Glycine + Acetaldehyde (R00751, EC 4.1.2.48). Catalysed by threonine aldolase: PFAS1_04285, PFAS1_13615.
* Glycine <=> L-Serine. 5,10-Methylenetetrahydrofolate + Glycine + H2O <=> Tetrahydrofolate + L-Serine (R00945, EC 2.1.2.1). Catalysed by glycine hydroxymethyltransferase: glyA (PFAS1_13625), PFAS1_14465, glyA (PFAS1_14495), glyA (PFAS1_15350).
* L-Serine => Pyruvate. L-Serine <=> Pyruvate + Ammonia (R00220, EC 4.3.1.17, 4.3.1.19). Catalysed by L-serine dehydratase: PFAS1_04885, PFAS1_06500, PFAS1_13490; threonine dehydratase: PFAS1_12750; L-serine/L-threonine ammonia-lyase: PFAS1_00425.
* 2-Oxoglutarate <=> L-Glutamate. L-Alanine + 2-Oxoglutarate <=> Pyruvate + L-Glutamate (R00258, EC 2.6.1.2). Catalysed by alanine-synthesizing transaminase: PFAS1_03105.
* (S)-1-Pyrroline-5-carboxylate => L-Proline. L-Proline + NAD+ <=> (S)-1-Pyrroline-5-carboxylate + NADH + H+ (R01248, EC 1.5.1.2). Catalysed by pyrroline-5-carboxylate reductase: PFAS1_13060.
* O-Phospho-L-serine => L-Cysteine. O-Phospho-L-serine + Hydrogen sulfide <=> L-Cysteine + Orthophosphate (R07274, EC 2.5.1.47). Catalysed by cysteine synthase: PFAS1_17900, PFAS1_18740.
* L-Phenylalanine => L-Tyrosine. Tetrahydrobiopterin + L-Phenylalanine + Oxygen <=> Dihydrobiopterin + L-Tyrosine + H2O (R01795, EC 1.14.16.1). Catalysed by phenylalanine-4-hydroxylase: PFAS1_19120.
* O-Acetyl-L-serine => S-Sulfo-L-cysteine. O-Acetyl-L-serine + Thiosulfate <=> S-Sulfo-L-cysteine + Acetate (R03132, EC 2.5.1.144). Catalysed by S-sulfo-L-cysteine synthase (O-acetyl-L-serine-dependent): PFAS1_03980.
* L-Histidinol => L-Histidine. L-Histidinol + 2 NAD+ + H2O <=> L-Histidine + 2 NADH + 2 H+ (R01158, EC 1.1.1.23). Catalysed by histidinol dehydrogenase: PFAS1_06810.
* L-Leucine <=> 4-Methyl-2-oxopentanoate. L-Leucine + 2-Oxoglutarate <=> 4-Methyl-2-oxopentanoate + L-Glutamate (R01090, EC 2.6.1.42). Catalysed by branched-chain amino acid aminotransferase: PFAS1_27865.

Name of this pathway: Biosynthesis of amino acids - Pseudomonas frederiksbergensis
KEGG pathway pfk01230
Class: Pathway map

Modules complete in this genome:
* Valine/isoleucine biosynthesis, pyruvate => valine / 2-oxobutanoate => isoleucine (M00019)
* Serine biosynthesis, glycerate-3P => serine (M00020)
* Cysteine biosynthesis, serine => cysteine (M00021)
* Shikimate pathway, phosphoenolpyruvate + erythrose-4P => chorismate (M00022)
* Tryptophan biosynthesis, chorismate => tryptophan (M00023)
* Phenylalanine biosynthesis, chorismate => phenylpyruvate => phenylalanine (M00024)
* Histidine biosynthesis, PRPP => histidine (M00026)
* Ornithine biosynthesis, glutamate => ornithine (M00028)
* Tyrosine biosynthesis, chorismate => arogenate => tyrosine (M00040)
* Cysteine biosynthesis, homocysteine + serine => cysteine (M00338)
* Citrate cycle, first carbon oxidation, oxaloacetate => 2-oxoglutarate (M00010)
* Glycolysis, core module involving three-carbon compounds (M00002)
* PRPP biosynthesis, ribose-5P => PRPP (M00005)
* Pentose phosphate pathway, non-oxidative phase, fructose-6P => ribose-5P (M00007)
* Proline biosynthesis, glutamate => proline (M00015)
* Lysine biosynthesis, succinyl-DAP pathway, aspartate => lysine (M00016)
* Threonine biosynthesis, aspartate => homoserine => threonine (M00018)
* Isoleucine biosynthesis, threonine => 2-oxobutanoate => isoleucine (M00570)
* Leucine biosynthesis, 2-oxoisovalerate => 2-oxoisocaproate (M00432)
* Arginine biosynthesis, ornithine => arginine (M00844)
